One subsystem of bin_10_unicycler (gzampieri/coco_paper), a genome-scale metabolic model of an organism or community that the file does not name: 4 reactions and 5 genes.
The model file names no subsystems; reactions are grouped by the subsystem or pathway that their identifiers have in BiGG, VMH, KEGG or MetaCyc, so a group may be only a fragment of its pathway.

reaction | equation | compartment | EC | gene rule | PMID
Alanine racemase | L-Alanine ⇌ D-Alanine | cytosol | 5.1.1.1 | bin_10_unicycler__1_161 | -
Asparagine synthetase | L-Aspartate + ATP + Ammonium → AMP + L-Asparagine + H+ + Diphosphate | cytosol | 6.3.1.1 | bin_10_unicycler__1_13 | -
L-aspartase | L-Aspartate → Fumarate + Ammonium | cytosol | 4.3.1.1 | bin_10_unicycler__13_6 | -
Aspartate transaminase | 2-Oxoglutarate + L-Aspartate ⇌ L-Glutamate + Oxaloacetate | cytosol | 2.6.1.1 | bin_10_unicycler__1_144 or bin_10_unicycler__5_134 | -

Subsystem: Alanine and Aspartate Metabolism